Escherichia_41 (cgj-tang/MAMBO_MCMC_run): Lipopolysaccharide biosynthesis
Organism: an organism or community that the file does not name
18 reactions and 16 genes.
The model file names no subsystems; reactions are grouped by the subsystem or pathway that their identifiers have in BiGG, VMH, KEGG or MetaCyc, so a group may be only a fragment of its pathway.

1. 3 Hydroxytetradecanoly acyl carrier protein UDP N acetyl (rxn06729_c0), EC 2.3.1.129
   UDP-N-acetylglucosamine + HMA -> UDP-3-O-(beta-hydroxymyristoyl)-N-acetylglucosamine + ACP  (cytosol_0)
   Genes: kb|g.2945.peg.503

2. UDP-3-O-acetylglucosamine deacetylase (rxn03146_c0), EC 3.5.1.108
   H2O + UDP-3-O-(beta-hydroxymyristoyl)-N-acetylglucosamine <-> Acetate + UDP-3-O-(beta-hydroxymyristoyl)-D-glucosamine  (cytosol_0)
   Genes: kb|g.2945.peg.593

3. UDP-3-O-(3-hydroxymyristoyl)glucosamine acyltransferase (rxn06723_c0), EC 2.3.1.191
   UDP-3-O-(beta-hydroxymyristoyl)-D-glucosamine + HMA -> H+ + UDP-2,3-bis(3-hydroxytetradecanoyl)glucosamine + ACP  (cytosol_0)
   Genes: kb|g.2945.peg.655

4. UDP-2,3-bis(3-hydroxytetradecanoyl)-beta-D-glucosamine:2,3-bis-(3- (rxn03159_c0), EC 2.4.1.182
   UDP-2,3-bis(3-hydroxytetradecanoyl)glucosamine + Lipid X <-> UDP + Lipid A disaccharide  (cytosol_0)
   Genes: kb|g.2945.peg.643

5. ATP:2,3,2',3'-tetrakis(3-hydroxytetradecanoyl)-D-glucosaminyl-beta- (rxn03181_c0), EC 2.7.1.130
   ATP + Lipid A disaccharide <-> ADP + Lipid IV(A)  (cytosol_0)
   Genes: kb|g.2945.peg.1991

6. 3-deoxy-D-manno-octulosonic acid transferase (rxn03182_c0), EC 2.4.99.12
   CMP-KDO + Lipid IV(A) -> CMP + KDO-lipid IV(A)  (cytosol_0)
   Genes: unknown gene

7. 3-deoxy-D-manno-octulosonic acid transferase (rxn03439_c0), EC 2.4.99.13
   CMP-KDO + KDO-lipid IV(A) -> CMP + kdo2-lipid iva  (cytosol_0)
   Genes: unknown gene

8. Endotoxin Synthesis (lauroyl transferase) (rxn06865_c0), EC 2.3.1.-, 2.3.1.241
   kdo2-lipid iva + Dodecanoyl-ACP -> Lauroyl-KDO2-lipid IV(A) + ACP  (cytosol_0)
   Genes: (kb|g.2945.peg.865) or (kb|g.2945.peg.1668)

9. Endotoxin Synthesis (myristoyl transferase) (rxn06848_c0), EC 2.3.1.-
   Lauroyl-KDO2-lipid IV(A) + Myristoyl-ACP -> kdo2-lipid a + ACP  (cytosol_0)
   Genes: kb|g.2945.peg.362

10. UDP-2,3-bis(3-hydroxytetradecanoyl)glucosamine diphosphatase (rxn03130_c0), EC 3.6.1.54
   H2O + UDP-2,3-bis(3-hydroxytetradecanoyl)glucosamine -> UMP + Lipid X  (cytosol_0)
   Genes: unknown gene

11. 2-Dehydro-3-deoxy-D-octonate-8-phosphate (rxn02331_c0), EC 2.5.1.55, 4.1.2.16
   H2O + Phosphoenolpyruvate + D-Arabinose5-phosphate -> Phosphate + H+ + 3-Deoxy-D-manno-octulosonate8-phosphate  (cytosol_0)
   Genes: kb|g.2945.peg.1366

12. 3-Deoxy-D-manno-octulosonate-8-phosphate 8-phosphohydrolase (rxn02404_c0), EC 3.1.3.45
   H2O + 3-Deoxy-D-manno-octulosonate8-phosphate -> Phosphate + H+ + KDO  (cytosol_0)
   Genes: kb|g.2945.peg.1828

13. CTP:3-deoxy-D-manno-octulosonate cytidylyltransferase (rxn02405_c0), EC 2.7.7.38
   CTP + KDO -> PPi + CMP-KDO  (cytosol_0)
   Genes: kb|g.2945.peg.1549

14. sedoheptulose 7-phosphate isomerase (rxn03917_c0), EC 5.3.1.28
   Sedoheptulose7-phosphate <-> D-Glycero-D-manno-heptose7-phosphate  (cytosol_0)
   Genes: (kb|g.2945.peg.1779) or (kb|g.2945.peg.1555)

15. D-glycero-D-manno-heptose 7-phosphate kinase (rxn03918_c0), EC 2.7.1.167
   ATP + D-Glycero-D-manno-heptose7-phosphate <-> ADP + D-Glycero-D-manno-heptose1-7-bisphosphate  (cytosol_0)
   Genes: kb|g.2945.peg.3105

16. D-glycero-D-manno-heptose 1,7-bisphosphate phosphatase (rxn03919_c0), EC 3.1.3.82
   H2O + D-Glycero-D-manno-heptose1-7-bisphosphate -> Phosphate + H+ + D-Glycero-D-manno-heptose1-phosphate  (cytosol_0)
   Genes: kb|g.2945.peg.4454

17. D-glycero-D-manno-hepose 1-phosphate adenyltransferase (rxn03916_c0), EC 2.7.7.70
   ATP + D-Glycero-D-manno-heptose1-phosphate <-> PPi + ADP-D-glycero-D-manno-heptose  (cytosol_0)
   Genes: kb|g.2945.peg.3105

18. ADP-D-glycero-D-manno-heptose 6-epimerase (rxn03511_c0), EC 5.1.3.20
   ADP-D-glycero-D-manno-heptose <-> ADP-L-glycero-D-manno-heptose  (cytosol_0)
   Genes: kb|g.2945.peg.660

Genes: kb|g.2945.peg.503, kb|g.2945.peg.1366, kb|g.2945.peg.660, kb|g.2945.peg.1828, kb|g.2945.peg.3105, kb|g.2945.peg.643, kb|g.2945.peg.865, kb|g.2945.peg.1668, kb|g.2945.peg.4454, kb|g.2945.peg.1549, kb|g.2945.peg.362, kb|g.2945.peg.593, kb|g.2945.peg.1991, kb|g.2945.peg.1779, kb|g.2945.peg.1555, kb|g.2945.peg.655